model_iRV930 (hongzhonglu/AlphaGEM): Biosynthesis of amino acids
Organism: an organism or community that the file does not name
100 reactions and 86 genes.

1. (R)-2-Hydroxybutane-1,2,4-tricarboxylate<=>(Z)-But-1-ene-1,2,4-tricarboxylate+H2O, EC 4.2.1.114
   (R)-2-Hydroxybutane-1,2,4-tricarboxylate <-> (Z)-But-1-ene-1,2,4-tricarboxylate + H2O  (CYTOPLASM)

2. Homoisocitrate<=>(Z)-But-1-ene-1,2,4-tricarboxylate+H2O, EC 4.2.1.114
   Homoisocitrate <-> (Z)-But-1-ene-1,2,4-tricarboxylate + H2O  (CYTOPLASM)

3. Acetyl-CoA+H2O+2-Oxoglutarate<=>(R)-2-Hydroxybutane-1,2,4-tricarboxylate+CoA, EC 2.3.3.14
   CoA + (R)-2-Hydroxybutane-1,2,4-tricarboxylate <-> Acetyl-CoA + 2-Oxoglutarate + H2O  (CYTOPLASM)
   Genes: LYS21 [CAALFM_C104730CA] or LYS22 [CAALFM_C204460WA]

4. Acetyl-CoA+3-Methyl-2-oxobutanoicacid+H2O=>alpha-Isopropylmalate+CoA, EC 2.3.3.13
   Acetyl-CoA + 3-Methyl-2-oxobutanoic acid + H2O -> CoA + alpha-Isopropylmalate  (CYTOPLASM)
   Genes: LEU42 [CAALFM_C209750WA] or LEU4 [CAALFM_C100170WA]

5. L-Valine+2-Oxoglutarate<=>3-Methyl-2-oxobutanoicacid+L-Glutamate, EC 2.6.1.42, 2.6.1.6
   2-Oxoglutarate + L-Valine <-> 3-Methyl-2-oxobutanoic acid + L-Glutamate  (CYTOPLASM)
   Genes: BAT22 [CAALFM_C305590CA] or BAT21 [CAALFM_C204230WA]

6. ATP+L-Glutamate=>ADP+L-Glutamyl5-phosphate, EC 2.7.2.11
   ATP + L-Glutamate -> ADP + L-Glutamyl 5-phosphate  (CYTOPLASM)
   Genes: PRO1 [CAALFM_CR10580WA]

7. L-Glutamate5-semialdehyde+Orthophosphate+NADP+=>L-Glutamyl5-phosphate+NADPH+H+, EC 1.2.1.41
   NADPH + H+ + L-Glutamyl 5-phosphate -> L-Glutamate 5-semialdehyde + Orthophosphate + NADP+  (CYTOPLASM)
   Genes: PRO2 [CAALFM_C307220CA]

8. L-Glutamate5-semialdehyde<=>(S)-1-Pyrroline-5-carboxylate+H2O
   L-Glutamate 5-semialdehyde <-> (S)-1-Pyrroline-5-carboxylate + H2O  (CYTOPLASM)

9. (S)-1-Pyrroline-5-carboxylate+NADH+H+=>L-Proline+NAD+, EC 1.5.1.2
   NADH + H+ + (S)-1-Pyrroline-5-carboxylate -> L-Proline + NAD+  (CYTOPLASM)
   Genes: PRO3 [CAALFM_C400240CA]

10. (S)-1-Pyrroline-5-carboxylate+NADPH+H+=>L-Proline+NADP+, EC 1.5.1.2
   NADPH + H+ + (S)-1-Pyrroline-5-carboxylate -> L-Proline + NADP+  (CYTOPLASM)
   Genes: PRO3 [CAALFM_C400240CA]

11. ATP+L-Glutamate+Ammonia=>ADP+Orthophosphate+L-Glutamine, EC 6.3.1.2
   Ammonia + ATP + L-Glutamate -> ADP + L-Glutamine + Orthophosphate  (CYTOPLASM)
   Genes: GLN1 [CAALFM_CR05050WA]

12. ATP+L-Aspartate+L-Glutamine+H2O=>AMP+Diphosphate+L-Asparagine+L-Glutamate, EC 6.3.5.4
   L-Aspartate + L-Glutamine + ATP + H2O -> L-Asparagine + AMP + L-Glutamate + Diphosphate  (CYTOPLASM)
   Genes: ASN1 [CAALFM_C209060CA]

13. L-Histidinolphosphate+2-Oxoglutarate<=>3-(Imidazol-4-yl)-2-oxopropylphosphate+L-Glutamate, EC 2.6.1.9
   2-Oxoglutarate + L-Histidinol phosphate <-> L-Glutamate + 3-(Imidazol-4-yl)-2-oxopropyl phosphate  (CYTOPLASM)
   Genes: HIS5 [CAALFM_C400650WA]

14. L-Tyrosine+2-Oxoglutarate<=>3-(4-Hydroxyphenyl)pyruvate+L-Glutamate, EC 2.6.1.5, 2.6.1.57, 2.6.1.9
   2-Oxoglutarate + L-Tyrosine <-> 3-(4-Hydroxyphenyl)pyruvate + L-Glutamate  (CYTOPLASM)
   Genes: HIS5 [CAALFM_C400650WA] or ARO8 [CAALFM_C200340CA] or ARO9 [CAALFM_C405560CA]

15. N6-(L-1,3-Dicarboxypropyl)-L-lysine+NADP++H2O<=>L-Glutamate+L-2-Aminoadipate6-semialdehyde+NADPH+H+, EC 1.5.1.10
   NADP+ + H2O + N6-(L-1,3-Dicarboxypropyl)-L-lysine <-> L-2-Aminoadipate 6-semialdehyde + NADPH + H+ + L-Glutamate  (CYTOPLASM)
   Genes: LYS9 [CAALFM_C306590WA]

16. L-Leucine+2-Oxoglutarate<=>4-Methyl-2-oxopentanoate+L-Glutamate, EC 2.6.1.42, 2.6.1.6, 2.6.1.67
   L-Leucine + 2-Oxoglutarate <-> 4-Methyl-2-oxopentanoate + L-Glutamate  (CYTOPLASM)
   Genes: BAT21 [CAALFM_C204230WA] or BAT22 [CAALFM_C305590CA]

17. L-Phenylalanine+2-Oxoglutarate<=>Phenylpyruvate+L-Glutamate, EC 2.6.1.5, 2.6.1.57, 2.6.1.9
   2-Oxoglutarate + L-Phenylalanine <-> Phenylpyruvate + L-Glutamate  (CYTOPLASM)
   Genes: ARO8 [CAALFM_C200340CA] or HIS5 [CAALFM_C400650WA] or ARO9 [CAALFM_C405560CA]

18. L-Aspartate+2-Oxoglutarate<=>Oxaloacetate+L-Glutamate, EC 2.6.1.1
   L-Aspartate + 2-Oxoglutarate <-> Oxaloacetate + L-Glutamate  (CYTOPLASM)
   Genes: AAT22 [CAALFM_C401200CA] or AAT21 [CAALFM_CR07620WA] or CAALFM_CR00130CA or AAT1 [CAALFM_C205250CA]

19. O-Phospho-L-serine+2-Oxoglutarate<=>3-Phosphonooxypyruvate+L-Glutamate, EC 2.6.1.52
   O-Phospho-L-serine + 2-Oxoglutarate <-> 3-Phosphonooxypyruvate + L-Glutamate  (CYTOPLASM)
   Genes: SER1 [CAALFM_C206210CA]

20. L-2-Aminoadipate+2-Oxoglutarate<=>2-Oxoadipate+L-Glutamate, EC 2.6.1.39
   L-2-Aminoadipate + 2-Oxoglutarate <-> 2-Oxoadipate + L-Glutamate  (CYTOPLASM)
   Genes: ARO8 [CAALFM_C200340CA]

21. Homoisocitrate+NAD+<=>2-Oxoadipate+CO2+NADH+H+, EC 1.1.1.286
   NAD+ + Homoisocitrate <-> NADH + 2-Oxoadipate + H+ + CO2  (CYTOPLASM)

22. 3-Phospho-D-glycerate+NAD+<=>3-Phosphonooxypyruvate+NADH+H+, EC 1.1.1.95
   NAD+ + 3-Phospho-D-glycerate <-> 3-Phosphonooxypyruvate + NADH + H+  (CYTOPLASM)
   Genes: SER33 [CAALFM_C112030WA]

23. ATP+Pyruvate+HCO3-<=>ADP+Orthophosphate+Oxaloacetate, EC 6.4.1.1
   ATP + Pyruvate + H+ + HCO3- <-> ADP + Oxaloacetate + Orthophosphate  (CYTOPLASM)
   Genes: PYC2 [CAALFM_C403940CA]

24. Oxaloacetate+L-Arogenate<=>L-Aspartate+Prephenate, EC 2.6.1.57, 2.6.1.78
   Oxaloacetate + L-Arogenate <-> L-Aspartate + Prephenate  (CYTOPLASM)
   Genes: ARO9 [CAALFM_C405560CA] or ARO8 [CAALFM_C200340CA]

25. ATP+L-Aspartate<=>ADP+4-Phospho-L-aspartate, EC 2.7.2.4
   L-Aspartate + ATP <-> ADP + 4-Phospho-L-aspartate  (CYTOPLASM)
   Genes: HOM3 [CAALFM_C405540WA]

26. L-Aspartate4-semialdehyde+Orthophosphate+NADP+<=>4-Phospho-L-aspartate+NADPH+H+, EC 1.2.1.11
   NADPH + H+ + 4-Phospho-L-aspartate <-> L-Aspartate 4-semialdehyde + Orthophosphate + NADP+  (CYTOPLASM)
   Genes: HOM2 [CAALFM_C202370CA]

27. L-Homoserine+NADP+<=>L-Aspartate4-semialdehyde+NADPH+H+, EC 1.1.1.3
   NADPH + L-Aspartate 4-semialdehyde + H+ <-> L-Homoserine + NADP+  (CYTOPLASM)
   Genes: HOM6 [CAALFM_C102620CA]

28. ATP+L-Homoserine<=>ADP+O-Phospho-L-homoserine, EC 2.7.1.39
   L-Homoserine + ATP <-> O-Phospho-L-homoserine + ADP  (CYTOPLASM)
   Genes: THR1 [CAALFM_C500650CA]

29. O-Phospho-L-homoserine+H2O=>L-Threonine+Orthophosphate, EC 4.2.3.1
   O-Phospho-L-homoserine + H2O -> L-Threonine + Orthophosphate  (CYTOPLASM)
   Genes: THR4 [CAALFM_C502270WA]

30. L-Threonine=>2-Oxobutanoate+Ammonia, EC 4.3.1.19
   L-Threonine -> Ammonia + 2-Oxobutanoate  (CYTOPLASM)
   Genes: ILV1 [CAALFM_C206190WA]

31. L-Threonine<=>Glycine+Acetaldehyde, EC 4.1.2.5
   L-Threonine <-> Glycine + Acetaldehyde  (CYTOPLASM)

32. 5,10-Methylenetetrahydrofolate+Glycine+H2O<=>Tetrahydrofolate+L-Serine, EC 2.1.2.1
   Glycine + 4 H+ + 5,10-methylenetetrahydropteroyl tri-L-glutamate + H2O <-> L-Serine + Tetrahydropteroyltri-L-glutamate  (CYTOPLASM)
   Genes: SHM1 [CAALFM_C703330CA] or SHM2 [CAALFM_C603760CA]

33. L-Serine+L-Homocysteine<=>L-Cystathionine+H2O, EC 4.2.1.22
   L-Homocysteine + L-Serine <-> L-Cystathionine + H2O  (CYTOPLASM)
   Genes: CYS4 [CAALFM_C101870CA]

34. L-Cystathionine+H2O=>L-Cysteine+Ammonia+2-Oxobutanoate, EC 4.4.1.1
   L-Cystathionine + H2O -> L-Cysteine + Ammonia + 2-Oxobutanoate  (CYTOPLASM)
   Genes: CYS3 [CAALFM_CR08340WA]

35. O-Succinyl-L-homoserine+L-Cysteine<=>L-Cystathionine+Succinate, EC 2.5.1.48
   L-Cysteine + O-Succinyl-L-homoserine <-> Succinate + L-Cystathionine  (CYTOPLASM)
   Genes: STR2 [CAALFM_C103760CA]

36. L-Cystathionine+H2O=>L-Homocysteine+Ammonia+Pyruvate, EC 4.4.1.13
   L-Cystathionine + H2O -> L-Homocysteine + Ammonia + Pyruvate  (CYTOPLASM)
   Genes: CAALFM_C200390CA

37. 5-Methyltetrahydropteroyltri-L-glutamate+L-Homocysteine<=>Tetrahydropteroyltri-L-glutamate+L-Methionine, EC 2.1.1.14
   5-Methyltetrahydropteroyltri-L-glutamate + L-Homocysteine <-> Tetrahydropteroyltri-L-glutamate + L-Methionine  (CYTOPLASM)
   Genes: MET6 [CAALFM_CR01620CA]

38. ATP+L-Methionine+H2O=>Orthophosphate+Diphosphate+S-Adenosyl-L-methionine, EC 2.5.1.6
   ATP + L-Methionine + H2O -> Orthophosphate + S-Adenosyl-L-methionine + Diphosphate  (CYTOPLASM)
   Genes: SAM2 [CAALFM_C111450CA]

39. L-Serine=>Pyruvate+Ammonia, EC 4.3.1.19
   L-Serine -> Ammonia + Pyruvate  (CYTOPLASM)
   Genes: ILV1 [CAALFM_C206190WA]

40. L-Serine+Indoleglycerolphosphate=>L-Tryptophan+D-Glyceraldehyde3-phosphate+H2O, EC 4.2.1.20
   L-Serine + Indoleglycerol phosphate -> L-Tryptophan + D-Glyceraldehyde 3-phosphate + H2O  (CYTOPLASM)
   Genes: TRP5 [CAALFM_C406110CA]

41. Sedoheptulose7-phosphate+D-Glyceraldehyde3-phosphate<=>D-Erythrose4-phosphate+beta-D-Fructose6-phosphate, EC 2.2.1.2
   Sedoheptulose 7-phosphate + D-Glyceraldehyde 3-phosphate <-> D-Erythrose 4-phosphate + beta-D-Fructose 6-phosphate  (CYTOPLASM)
   Genes: TAL1 [CAALFM_CR03720WA]

42. Phosphoenolpyruvate+D-Erythrose4-phosphate+H2O=>2-Dehydro-3-deoxy-D-arabino-heptonate7-phosphate+Orthophosphate, EC 2.5.1.54
   Phosphoenolpyruvate + D-Erythrose 4-phosphate + H2O -> 2-Dehydro-3-deoxy-D-arabino-heptonate 7-phosphate + Orthophosphate  (CYTOPLASM)
   Genes: ARO3 [CAALFM_C202030WA] or ARO4 [CAALFM_C105110CA]

43. 2-Dehydro-3-deoxy-D-arabino-heptonate7-phosphate=>3-Dehydroquinate+Orthophosphate, EC 4.2.3.4
   2-Dehydro-3-deoxy-D-arabino-heptonate 7-phosphate -> 3-Dehydroquinate + Orthophosphate  (CYTOPLASM)
   Genes: ARO1 [CAALFM_C400890WA]

44. 3-Dehydroquinate=>3-Dehydroshikimate+H2O, EC 4.2.1.10
   3-Dehydroquinate -> 3-Dehydroshikimate + H2O  (CYTOPLASM)
   Genes: ARO1 [CAALFM_C400890WA] or DQD1 [CAALFM_C207260CA]

45. Shikimate+NADP+<=>3-Dehydroshikimate+NADPH+H+, EC 1.1.1.25, 1.1.1.282
   Shikimate + NADP+ <-> NADPH + H+ + 3-Dehydroshikimate  (CYTOPLASM)
   Genes: ARO1 [CAALFM_C400890WA]

46. beta-D-Fructose6-phosphate+D-Glyceraldehyde3-phosphate<=>D-Erythrose4-phosphate+D-Xylulose5-phosphate, EC 2.2.1.1
   beta-D-Fructose 6-phosphate + D-Glyceraldehyde 3-phosphate <-> D-Erythrose 4-phosphate + D-Xylulose 5-phosphate  (CYTOPLASM)
   Genes: TKL1 [CAALFM_C108320WA]

47. D-Ribulose5-phosphate<=>D-Xylulose5-phosphate, EC 5.1.3.1
   D-Ribulose 5-phosphate <-> D-Xylulose 5-phosphate  (CYTOPLASM)
   Genes: CAALFM_C700150WA

48. Sedoheptulose7-phosphate+D-Glyceraldehyde3-phosphate<=>D-Ribose5-phosphate+D-Xylulose5-phosphate, EC 2.2.1.1
   Sedoheptulose 7-phosphate + D-Glyceraldehyde 3-phosphate <-> D-Xylulose 5-phosphate + D-Ribose 5-phosphate  (CYTOPLASM)
   Genes: TKL1 [CAALFM_C108320WA]

49. D-Ribose5-phosphate<=>D-Ribulose5-phosphate, EC 5.3.1.6
   D-Ribose 5-phosphate <-> D-Ribulose 5-phosphate  (CYTOPLASM)
   Genes: RKI1 [CAALFM_C301480CA]

50. ATP+D-Ribose5-phosphate<=>AMP+5-Phospho-alpha-D-ribose1-diphosphate, EC 2.7.6.1
   ATP + D-Ribose 5-phosphate <-> AMP + 5-Phospho-alpha-D-ribose 1-diphosphate  (CYTOPLASM)
   Genes: CAALFM_C500260WA or PRS5 [CAALFM_C207890WA] or PRS1 [CAALFM_C202510WA] or CAALFM_C401820CA

51. 1-(5-Phospho-D-ribosyl)-ATP+Diphosphate<=>ATP+5-Phospho-alpha-D-ribose1-diphosphate, EC 2.4.2.17
   ATP + 5-Phospho-alpha-D-ribose 1-diphosphate <-> 1-(5-Phospho-D-ribosyl)-ATP + Diphosphate  (CYTOPLASM)
   Genes: HIS1 [CAALFM_C505320CA]

52. 1-(5-Phospho-D-ribosyl)-ATP+H2O=>Phosphoribosyl-AMP+Diphosphate, EC 3.6.1.31
   1-(5-Phospho-D-ribosyl)-ATP + H2O -> Phosphoribosyl-AMP + Diphosphate  (CYTOPLASM)
   Genes: HIS4 [CAALFM_C400140CA]

53. Phosphoribosyl-AMP+H2O<=>5-(5-Phospho-D-ribosylaminoformimino)-1-(5-phosphoribosyl)-imidazole-4-carboxamide, EC 3.5.4.19
   Phosphoribosyl-AMP + H2O <-> 5-(5-Phospho-D-ribosylaminoformimino)-1-(5-phosphoribosyl)-imidazole-4-carboxamide  (CYTOPLASM)
   Genes: HIS4 [CAALFM_C400140CA]

54. 5-(5-Phospho-D-ribosylaminoformimino)-1-(5-phosphoribosyl)-imidazole-4-carboxamide<=>N-(5'-Phospho-D-1'-ribulosylformimino)-5-amino-1-(5''-phospho-D-ribosyl)-4-imidazolecarboxamide, EC 5.3.1.16
   5-(5-Phospho-D-ribosylaminoformimino)-1-(5-phosphoribosyl)-imidazole-4-carboxamide <-> N-(5\\'-Phospho-D-1\\'-ribulosylformimino)-5-amino-1-(5\\'\\'-phospho-D-ribosyl)-4-imidazolecarboxamide  (CYTOPLASM)
   Genes: CAALFM_C405640CA

55. D-erythro-1-(Imidazol-4-yl)glycerol3-phosphate+1-(5'-Phosphoribosyl)-5-amino-4-imidazolecarboxamide+L-Glutamate=>N-(5'-Phospho-D-1'-ribulosylformimino)-5-amino-1-(5''-phospho-D-ribosyl)-4-imidazolecarboxamide+L-Glutamine, EC 4.3.2.10
   L-Glutamine + N-(5\\'-Phospho-D-1\\'-ribulosylformimino)-5-amino-1-(5\\'\\'-phospho-D-ribosyl)-4-imidazolecarboxamide -> D-erythro-1-(Imidazol-4-yl)glycerol 3-phosphate + L-Glutamate + 1-(5\\'-Phosphoribosyl)-5-amino-4-imidazolecarboxamide  (CYTOPLASM)
   Genes: HIS7 [CAALFM_C703720CA]

56. D-erythro-1-(Imidazol-4-yl)glycerol3-phosphate=>3-(Imidazol-4-yl)-2-oxopropylphosphate+H2O, EC 4.2.1.19
   D-erythro-1-(Imidazol-4-yl)glycerol 3-phosphate -> H2O + 3-(Imidazol-4-yl)-2-oxopropyl phosphate  (CYTOPLASM)
   Genes: HIS3 [CAALFM_C204810WA]

57. N-(5-Phospho-D-ribosyl)anthranilate+Diphosphate<=>Anthranilate+5-Phospho-alpha-D-ribose1-diphosphate, EC 2.4.2.18
   Anthranilate + 5-Phospho-alpha-D-ribose 1-diphosphate <-> N-(5-Phospho-D-ribosyl)anthranilate + Diphosphate  (CYTOPLASM)
   Genes: TRP4 [CAALFM_C407090CA]

58. N-(5-Phospho-D-ribosyl)anthranilate=>1-(2-Carboxyphenylamino)-1-deoxy-D-ribulose5-phosphate, EC 5.3.1.24
   N-(5-Phospho-D-ribosyl)anthranilate -> 1-(2-Carboxyphenylamino)-1-deoxy-D-ribulose 5-phosphate  (CYTOPLASM)
   Genes: TRP1 [CAALFM_C100120CA]

59. 1-(2-Carboxyphenylamino)-1-deoxy-D-ribulose5-phosphate=>Indoleglycerolphosphate+CO2+H2O, EC 4.1.1.48
   1-(2-Carboxyphenylamino)-1-deoxy-D-ribulose 5-phosphate -> Indoleglycerol phosphate + H2O + CO2  (CYTOPLASM)
   Genes: TRP3 [CAALFM_C112210WA]

60. ATP+beta-D-Fructose6-phosphate<=>ADP+beta-D-Fructose1,6-bisphosphate, EC 2.7.1.11
   ATP + beta-D-Fructose 6-phosphate <-> beta-D-Fructose 1,6-bisphosphate + ADP  (CYTOPLASM)
   Genes: PFK1 [CAALFM_C504810WA] or PFK2 [CAALFM_C701800CA]

61. beta-D-Fructose1,6-bisphosphate<=>Glyceronephosphate+D-Glyceraldehyde3-phosphate, EC 4.1.2.13
   beta-D-Fructose 1,6-bisphosphate <-> Glycerone phosphate + D-Glyceraldehyde 3-phosphate  (CYTOPLASM)
   Genes: FBA1 [CAALFM_C401750CA]

62. D-Glyceraldehyde3-phosphate<=>Glyceronephosphate, EC 5.3.1.1
   D-Glyceraldehyde 3-phosphate <-> Glycerone phosphate  (CYTOPLASM)
   Genes: TPI1 [CAALFM_C307440WA]

63. D-Glyceraldehyde3-phosphate+Orthophosphate+NAD+<=>3-Phospho-D-glyceroylphosphate+NADH+H+, EC 1.2.1.12, 1.2.1.59
   D-Glyceraldehyde 3-phosphate + NAD+ + Orthophosphate <-> NADH + H+ + 3-Phospho-D-glyceroyl phosphate  (CYTOPLASM)
   Genes: TDH3 [CAALFM_C306870WA]

64. ATP+3-Phospho-D-glycerate<=>ADP+3-Phospho-D-glyceroylphosphate, EC 2.7.2.3
   ATP + 3-Phospho-D-glycerate <-> ADP + 3-Phospho-D-glyceroyl phosphate  (CYTOPLASM)
   Genes: PGK1 [CAALFM_C600750CA]

65. L-Homoserine+NAD+<=>L-Aspartate4-semialdehyde+NADH+H+, EC 1.1.1.3
   L-Homoserine + NAD+ <-> L-Aspartate 4-semialdehyde + NADH + H+  (CYTOPLASM)
   Genes: HOM6 [CAALFM_C102620CA]

66. ATP+L-Citrulline+L-Aspartate<=>AMP+Diphosphate+N-(L-Arginino)succinate, EC 6.3.4.5
   L-Aspartate + ATP + L-Citrulline <-> AMP + N-(L-Arginino)succinate + Diphosphate  (CYTOPLASM)
   Genes: ARG1 [CAALFM_CR00620CA]

67. N-(L-Arginino)succinate<=>Fumarate+L-Arginine, EC 4.3.2.1
   N-(L-Arginino)succinate <-> L-Arginine + Fumarate  (CYTOPLASM)
   Genes: ARG4 [CAALFM_C703570WA]

68. L-Arginine+H2O<=>L-Ornithine+Urea, EC 3.5.3.1
   L-Arginine + H2O <-> Urea + L-Ornithine  (CYTOPLASM)
   Genes: CAR1 [CAALFM_C504490CA]

69. Carbamoylphosphate+L-Ornithine=>Orthophosphate+L-Citrulline, EC 2.1.3.3
   L-Ornithine + Carbamoyl phosphate -> Orthophosphate + L-Citrulline  (CYTOPLASM)
   Genes: ARG3 [CAALFM_C603230WA]

70. ATP+L-Aspartate+Ammonia=>AMP+Diphosphate+L-Asparagine, EC 6.3.1.1, 6.3.5.4
   L-Aspartate + Ammonia + ATP -> L-Asparagine + AMP + Diphosphate  (CYTOPLASM)
   Genes: ASN1 [CAALFM_C209060CA]

71. Prephenate=>Phenylpyruvate+H2O+CO2, EC 4.2.1.91
   Prephenate -> Phenylpyruvate + H2O + CO2  (CYTOPLASM)

72. Chorismate+L-Glutamine=>Anthranilate+Pyruvate+L-Glutamate, EC 4.1.3.27
   Chorismate + L-Glutamine -> Pyruvate + Anthranilate + L-Glutamate  (CYTOPLASM)
   Genes: TRP3 [CAALFM_C112210WA] or TRP2 [CAALFM_CR01590CA]

73. N6-(L-1,3-Dicarboxypropyl)-L-lysine+NAD++H2O<=>L-Lysine+2-Oxoglutarate+NADH+H+, EC 1.5.1.7
   NAD+ + H2O + N6-(L-1,3-Dicarboxypropyl)-L-lysine <-> 2-Oxoglutarate + NADH + H+ + L-Lysine  (CYTOPLASM)
   Genes: LYS1 [CAALFM_C405320WA]

74. Isocitrate+NADP+<=>2-Oxoglutarate+CO2+NADPH+H+, EC 1.1.1.42
   NADP+ + Isocitrate <-> NADPH + 2-Oxoglutarate + H+ + CO2  (CYTOPLASM)
   Genes: IDP1 [CAALFM_C205890CA] or IDP2 [CAALFM_CR02360WA]

75. Isocitrate+NAD+=>2-Oxoglutarate+CO2+NADH+H+, EC 1.1.1.41
   NAD+ + Isocitrate -> CO2 + H+ + 2-Oxoglutarate + NADH  (mitochondrial)
   Genes: IDH2 [CAALFM_C203080WA] or IDH1 [CAALFM_C109630WA]

76. L-Alanine+2-Oxoglutarate<=>Pyruvate+L-Glutamate, EC 2.6.1.2
   L-Alanine + 2-Oxoglutarate <-> L-Glutamate + Pyruvate  (mitochondrial)
   Genes: ALT1 [CAALFM_C303480CA]

77. Pyruvate+2-Oxobutanoate<=>(S)-2-Aceto-2-hydroxybutanoate+CO2, EC 2.2.1.6
   2-Oxobutanoate + Pyruvate <-> CO2 + (S)-2-Aceto-2-hydroxybutanoate  (mitochondrial)
   Genes: ILV2 [CAALFM_C302320WA]

78. (S)-2-Aceto-2-hydroxybutanoate<=>(R)-3-Hydroxy-3-methyl-2-oxopentanoate, EC 1.1.1.86
   (S)-2-Aceto-2-hydroxybutanoate <-> (R)-3-Hydroxy-3-methyl-2-oxopentanoate  (mitochondrial)
   Genes: ILV5 [CAALFM_C600870CA]

79. (R)-2,3-Dihydroxy-3-methylpentanoate+NADP+<=>(R)-3-Hydroxy-3-methyl-2-oxopentanoate+NADPH+H+, EC 1.1.1.86
   (R)-2,3-Dihydroxy-3-methylpentanoate + NADP+ <-> NADPH + (R)-3-Hydroxy-3-methyl-2-oxopentanoate + H+  (mitochondrial)
   Genes: ILV5 [CAALFM_C600870CA]

80. 2Pyruvate=>(S)-2-Acetolactate+CO2, EC 2.2.1.6
   2 Pyruvate -> CO2 + (S)-2-Acetolactate  (mitochondrial)
   Genes: ILV2 [CAALFM_C302320WA]

81. (S)-2-Acetolactate<=>3-Hydroxy-3-methyl-2-oxobutanoicacid, EC 1.1.1.86
   (S)-2-Acetolactate <-> 3-Hydroxy-3-methyl-2-oxobutanoic acid  (mitochondrial)
   Genes: ILV5 [CAALFM_C600870CA]

82. (R)-2,3-Dihydroxy-3-methylbutanoate+NADP+<=>3-Hydroxy-3-methyl-2-oxobutanoicacid+NADPH+H+, EC 1.1.1.86
   (R)-2,3-Dihydroxy-3-methylbutanoate + NADP+ <-> NADPH + H+ + 3-Hydroxy-3-methyl-2-oxobutanoic acid  (mitochondrial)
   Genes: ILV5 [CAALFM_C600870CA]

83. L-Isoleucine+2-Oxoglutarate<=>(S)-3-Methyl-2-oxopentanoicacid+L-Glutamate, EC 2.6.1.42
   L-Isoleucine + 2-Oxoglutarate <-> (S)-3-Methyl-2-oxopentanoic acid + L-Glutamate  (mitochondrial)
   Genes: BAT22 [CAALFM_C305590CA] or BAT21 [CAALFM_C204230WA]

84. L-Aspartate+2-Oxoglutarate<=>Oxaloacetate+L-Glutamate, EC 2.6.1.1
   L-Aspartate + 2-Oxoglutarate <-> L-Glutamate + Oxaloacetate  (mitochondrial)
   Genes: AAT1 [CAALFM_C205250CA] or CAALFM_CR00130CA or AAT22 [CAALFM_C401200CA] or AAT21 [CAALFM_CR07620WA]

85. Acetyl-CoA+H2O+Oxaloacetate=>Citrate+CoA, EC 2.3.3.1, 2.3.3.3
   H2O + Oxaloacetate + Acetyl-CoA -> Citrate + CoA  (mitochondrial)

86. Isocitrate+NADP+<=>2-Oxoglutarate+CO2+NADPH+H+, EC 1.1.1.42
   Isocitrate + NADP+ <-> NADPH + CO2 + H+ + 2-Oxoglutarate  (mitochondrial)
   Genes: IDP1 [CAALFM_C205890CA] or IDP2 [CAALFM_CR02360WA]

87. (R)-2,3-Dihydroxy-3-methylbutanoate<=>3-Methyl-2-oxobutanoicacid+H2O, EC 4.2.1.9
   (R)-2,3-Dihydroxy-3-methylbutanoate <-> H2O + 3-Methyl-2-oxobutanoic acid  (mitochondrial)
   Genes: ILV3 [CAALFM_C505410CA]

88. Isocitrate+NAD+=>2-Oxoglutarate+CO2+NADH+H+, EC 1.1.1.286, 1.1.1.41
   NAD+ + Isocitrate -> 2-Oxoglutarate + NADH + H+ + CO2  (CYTOPLASM)
   Genes: IDH2 [CAALFM_C203080WA] or IDH1 [CAALFM_C109630WA]

89. 2-Phospho-D-glycerate<=>3-Phospho-D-glycerate, EC 5.4.2.12
   2-Phospho-D-glycerate <-> 3-Phospho-D-glycerate  (CYTOPLASM)

90. O-Acetyl-L-serine+Hydrogensulfide=>L-Cysteine+Acetate, EC 2.5.1.47, 2.5.1.65
   Hydrogen sulfide + O-Acetyl-L-serine -> L-Cysteine + Acetate  (CYTOPLASM)
   Genes: MET15 [CAALFM_C400200CA] or CAALFM_C602960WA or CAALFM_C704210CA

91. L-Histidinolphosphate+H2O=>L-Histidinol+Orthophosphate, EC 3.1.3.15
   L-Histidinol phosphate + H2O -> L-Histidinol + Orthophosphate  (CYTOPLASM)
   Genes: CAALFM_C703650WA

92. O-Phospho-L-serine+H2O=>L-Serine+Orthophosphate, EC 3.1.3.3
   O-Phospho-L-serine + H2O -> L-Serine + Orthophosphate  (CYTOPLASM)
   Genes: SER2 [CAALFM_C202690WA]

93. ATP+Shikimate<=>ADP+Shikimate3-phosphate, EC 2.7.1.71
   ATP + Shikimate <-> ADP + Shikimate 3-phosphate  (CYTOPLASM)
   Genes: ARO1 [CAALFM_C400890WA]

94. Phosphoenolpyruvate+Shikimate3-phosphate<=>Orthophosphate+5-O-(1-Carboxyvinyl)-3-phosphoshikimate, EC 2.5.1.19
   Phosphoenolpyruvate + Shikimate 3-phosphate <-> Orthophosphate + 5-O-(1-Carboxyvinyl)-3-phosphoshikimate  (CYTOPLASM)
   Genes: ARO1 [CAALFM_C400890WA]

95. 5-O-(1-Carboxyvinyl)-3-phosphoshikimate=>Chorismate+Orthophosphate, EC 4.2.3.5
   5-O-(1-Carboxyvinyl)-3-phosphoshikimate -> Chorismate + Orthophosphate  (CYTOPLASM)
   Genes: ARO2 [CAALFM_CR07710WA]

96. Chorismate=>Prephenate, EC 5.4.99.5
   Chorismate -> Prephenate  (CYTOPLASM)
   Genes: ARO7 [CAALFM_C111500CA]

97. Chorismate+Ammonia=>Anthranilate+Pyruvate+H2O, EC 4.1.3.27
   Ammonia + Chorismate -> Pyruvate + Anthranilate + H2O  (CYTOPLASM)
   Genes: TRP2 [CAALFM_CR01590CA] or TRP3 [CAALFM_C112210WA]

98. 2-Phospho-D-glycerate<=>Phosphoenolpyruvate+H2O, EC 4.2.1.11
   2-Phospho-D-glycerate <-> Phosphoenolpyruvate + H2O  (CYTOPLASM)
   Genes: ENO1 [CAALFM_C108500CA]

99. ADP+Phosphoenolpyruvate=>ATP+Pyruvate, EC 2.7.1.40
   ADP + Phosphoenolpyruvate -> ATP + Pyruvate  (CYTOPLASM)
   Genes: CDC19 [CAALFM_C205460WA]

100. (R)-2,3-Dihydroxy-3-methylpentanoate=>(S)-3-Methyl-2-oxopentanoicacid+H2O, EC 4.2.1.9
   (R)-2,3-Dihydroxy-3-methylpentanoate -> (S)-3-Methyl-2-oxopentanoic acid + H2O  (mitochondrial)
   Genes: ILV3 [CAALFM_C505410CA]